Path2Models BMID000000141547: Benzoate degradation
Organism: Bacillus subtilis subsp. subtilis str. RO-NN-1
5 reactions and 7 genes.
The model assigns no subsystems; reactions are grouped by the KEGG pathway of their KEGG reaction, so a group may be only a fragment of its pathway. Arrows are two-way because the pipeline did not curate directions.

1. (S)-3-Hydroxybutanoyl-CoA hydro-lyase (MNXR1863_i), EC 4.2.1.-, 4.2.1.116, 4.2.1.17, 4.2.1.55
   H2O + crotonoyl-CoA(4-) <=> (S)-3-hydroxybutanoyl-CoA(4-)  (intracellular)
   Genes: I33_2909

2. (S)-3-Hydroxybutanoyl-CoA:NADP+ oxidoreductase (MNXR5688_i), EC 1.1.1.157, 1.1.1.35
   H(+) + acetoacetyl-CoA(4-) + NADPH <=> (S)-3-hydroxybutanoyl-CoA(4-) + NADP(+)  (intracellular)
   Genes: I33_2494 or I33_3392

3. Acetyl-CoA:acetyl-CoA C-acetyltransferase (MNXR341_i), EC 2.3.1.16, 2.3.1.9
   CoA + acetoacetyl-CoA(4-) <=> 2 acetyl-CoA(4-)  (intracellular)
   Genes: I33_1168 or I33_2495

4. 4-Carboxymuconolactone carboxy-lyase (MNXR228_i), EC 4.1.1.44
   H(+) + 2-(carboxylatomethyl)-5-oxo-2,5-dihydro-2-furoate(2-) <=> CO(2) + 5-oxo-4,5-dihydro-2-furylacetate  (intracellular)
   Genes: I33_2675

5. R03966 (MNXR59574_i), EC 5.3.2.-, 5.3.2.6
   (3E)-2-oxohex-3-enedioate <=> (3E)-2-oxohex-3-enedioate  (intracellular)
   Genes: I33_3900